One subsystem of AGORA2 Staphylococcus aureus M0468, a genome-scale metabolic model of Staphylococcus aureus M0468, version 2.01: 11 reactions and 11 genes.

- apoprotein + CoA → acyl carrier protein + H+ + adenosine 3,5-bismonophosphate(4-) in the cytosol. acyl-carrier protein synthase (EC 2.7.8.7), encoded by U17_RS12060.
- 3-methyl-2-oxobutanoate + H2O + 5,10-Methylenetetrahydrofolate → 2-Dehydropantoate + 5,6,7,8-Tetrahydrofolate in the cytosol. 3-methyl-2-oxobutanoate hydroxymethyltransferase (EC 2.1.2.11), encoded by 1157032.3.2153.peg.
- 2-Dehydropantoate + H+ + NADPH → NADP+ + (R)-Pantoate in the cytosol. 2-dehydropantoate 2-reductase (EC 1.1.1.169), encoded by 1157032.3.1998.peg or 1157032.3.2154.peg.
- beta-alanine + ATP + (R)-Pantoate → AMP + H+ + (R)-Pantothenate + Diphosphate in the cytosol. pantothenate synthase (EC 6.3.2.1), encoded by 1157032.3.2152.peg.
- ATP + (R)-Pantothenate → D-4-Phosphopantothenate + ADP + H+ in the cytosol. Pantothenate Kinase (EC 2.7.1.33), encoded by 1157032.3.1682_8.peg.
- D-4-Phosphopantothenate + ATP + L-cysteine → N-((R)-4-Phosphopantothenoyl)-L-cysteine + AMP + H+ + Diphosphate in the cytosol. Phosphopantothenate-Cysteine Ligase (EC 6.3.2.-, 6.3.2.5), encoded by U17_RS07020.
- N-((R)-4-Phosphopantothenoyl)-L-cysteine + H+ → CO2 + Pantetheine 4-phosphate in the cytosol. Phosphopantothenoylcysteine Decarboxylase (EC 4.1.1.36), encoded by 1157032.3.1387.peg or 1157032.3.713.peg.
- ATP + H+ + Pantetheine 4-phosphate → Dephospho-CoA + Diphosphate in the cytosol. Phosphopantetheine Adenylyltransferase (Ec 2.7.7.3), encoded by 1157032.3.562_15.peg.
- ATP + Dephospho-CoA → ADP + CoA + H+ in the cytosol. Dephospho Coenzyme A Kinase (EC 2.7.1.24), encoded by 1157032.3.1250_12.peg.
- ATP + pantetheine ⇌ ADP + H+ + Pantetheine 4-phosphate in the cytosol. ATP:Pantothenate 4-Phosphotransferase (EC 2.7.1.33), encoded by 1157032.3.1682_8.peg.
- D-4-Phosphopantothenate + CTP + L-cysteine → N-((R)-4-Phosphopantothenoyl)-L-cysteine + CMP + H+ + Diphosphate in the cytosol. (R)-4-Phosphopantothenate:L-Cysteine Ligase Ec:6.3.2.5, encoded by 1157032.3.713.peg.

Subsystem: CoA synthesis